Propanoate metabolism in an organism or community that the file does not name
Subsystem of lane122s000601_bin.6.o (franciscozorrilla/soil_auxo), a genome-scale metabolic model of an organism or community that the file does not name. It holds 3 reactions and 2 genes.
The model file names no subsystems; reactions are grouped by the subsystem or pathway that their identifiers have in BiGG, VMH, KEGG or MetaCyc, so a group may be only a fragment of its pathway.

1. Acetyl-CoA synthase (propionate) (ACS2), EC 6.2.1.17
   ATP + CoA + Propionate (n-C3:0) → AMP + Propanoyl-CoA + Diphosphate  (cytosol)
   Genes: k141_7460_flag_1_multi_2_0000_len_1745_2

2. Propionyl-CoA carboxylase (PPCOAC), EC 6.4.1.3
   ATP + Bicarbonate + Propanoyl-CoA → ADP + H+ + (S)-Methylmalonyl-CoA + Phosphate  (cytosol)
   Genes: k141_644179_flag_1_multi_4_0000_len_8027_4

3. (S)-Methylmalonate semialdehyde:NAD+ oxidoreductase (CoA-propanoylating) (MMTSAO), EC 1.2.1.27
   CoA + (S)-Methylmalonate semialdehyde + NAD+ → CO2 + NADH + Propanoyl-CoA  (cytosol)